One subsystem of Gut microbiome atlas model msp_1286, a genome-scale metabolic model of [Acidaminococcus] sp. CAG:917 (metagenomic species pangenome msp_1286): 10 reactions.
The model file names no subsystems; reactions are grouped by the subsystem or pathway that their identifiers have in BiGG, VMH, KEGG or MetaCyc, so a group may be only a fragment of its pathway.

- ATP + Toxopyrimidine → ADP + 4-Amino-5-phosphomethyl-2-methylpyrimidine in the cytosol. ATP:4-amino-5-hydroxymethyl-2-methylpyrimidine 5-phosphotransferase (EC 2.7.1.49), no gene assigned.
- ATP + 4-Amino-5-phosphomethyl-2-methylpyrimidine ⇌ ADP + 4-Amino-2-methyl-5-diphosphomethylpyrimidine in the cytosol. ATP:4-amino-2-methyl-5-phosphomethylpyrimidine phosphotransferase (EC 2.7.4.7), no gene assigned.
- H+ + 4-Methyl-5--2-phosphoethyl-thiazole + 4-Amino-2-methyl-5-diphosphomethylpyrimidine ⇌ PPi + Thiamine phosphate in the cytosol. 2-Methyl-4-amino-5-hydroxymethylpyrimidine-diphosphate:4-methyl-5- (EC 2.5.1.3), no gene assigned.
- H2O + Thiamine phosphate → Phosphate + H+ + Thiamin in the cytosol. thiamin phosphatase, extracellular (EC 3.1.3.-, 3.1.3.2), no gene assigned.
- ATP + Thiamin → AMP + TPP in the cytosol. ATP:thiamin pyrophosphotransferase (EC 2.7.6.2), no gene assigned.
- H2O + TPP → Phosphate + H+ + Thiamine phosphate in the cytosol. Thiamin diphosphate phosphohydrolase (EC 3.6.1.15), no gene assigned.
- ATP + TPP ⇌ ADP + Thiamin triphosphate in the cytosol. ATP:thiamin pyrophosphotransferase (EC 2.7.4.15, 2.7.6.2), no gene assigned.
- ATP + 4-Methyl-5--2-hydroxyethyl-thiazole → ADP + 4-Methyl-5--2-phosphoethyl-thiazole in the cytosol. ATP:4-methyl-5-(2-hydroxyethyl)-thiazole 2-phosphotransferase (EC 2.7.1.50), no gene assigned.
- Pyruvate + H+ + Glyceraldehyde3-phosphate → CO2 + 1-deoxy-D-xylulose5-phosphate in the cytosol. 1-Deoxy-D-xylulose-5-phosphate pyruvate-lyase (carboxylating) (EC 2.2.1.7), no gene assigned.
- L-Cysteine + C15811 ⇌ L-Alanine + C15812 in the cytosol. L-cysteine:[ThiI] sulfurtransferase (EC 2.8.1.7), no gene assigned.

Subsystem: Thiamine metabolism